modelPP_PH20 (edkerk/pcSecYeastSpecies): Reactions with no subsystem (part 102 of 115)
Organism: Komagataella phaffii GS115
18090 reactions and 849 genes.

16877. PAS_chr3_0787_Post_translation_PSTA_sec_Ssa1_Ydj1_Snl1_complex
   H2O + ATP + PAS_chr3_0787_translocate_1 -> H+ + Phosphate + ADP + PAS_chr3_0787_translocate_2  (cytoplasm)

16878. PAS_chr3_0787_Post_translation_PSTA_sec_SEC61SEC63C_complex
   PAS_chr3_0787_translocate_2 -> PAS_chr3_0787_translocate_3  (cytoplasm)

16879. PAS_chr3_0787_OG_EROG_Pmt2p_Pmt5p_Pmt1p_Pmt6p_Pmt4p_complex ER O-glycosylation
   Dolichyl phosphate D-mannose + PAS_chr3_0787 -> Dolichyl phosphate + PAS_chr3_0787_OG_M1  (endoplasmic reticulum)

16880. PAS_chr3_0787_OG_M1_ERNG_NG_OSTC_complex ER N-glycosylation
   3 (Glc)3(GlcNAc)2(Man)9(PP-Dol)1 + PAS_chr3_0787_OG_M1 -> 3 Dolichyl phosphate + PAS_chr3_0787_OG_M1_G3M9  (endoplasmic reticulum)

16881. PAS_chr3_0787_OG_M1_ERNG_FLI_NG_Cwh41p_complex ER Glycan trimming I
   3 H2O + PAS_chr3_0787_OG_M1_G3M9 -> 3 D-Glucose + PAS_chr3_0787_OG_M1_G2M9  (endoplasmic reticulum)

16882. PAS_chr3_0787_OG_M1_ERNG_FLII_NG_Rot2p_complex ER Glycan trimming II
   3 H2O + PAS_chr3_0787_OG_M1_G2M9 -> 3 D-Glucose + PAS_chr3_0787_OG_M1_G1M9  (endoplasmic reticulum)

16883. PAS_chr3_0787_OG_M1_ERNG_FLIII_NG_Rot2p_complex ER Glycan trimming III
   3 H2O + PAS_chr3_0787_OG_M1_G1M9 -> 3 D-Glucose + PAS_chr3_0787_OG_M1_M9  (endoplasmic reticulum)

16884. PAS_chr3_0787_OG_M1_ERNG_FLIV_NG_Mns1p_complex ER demanosylation I
   3 H2O + PAS_chr3_0787_OG_M1_M9 -> 3 D-Mannose + PAS_chr3_0787_OG_M1_M8  (endoplasmic reticulum)

16885. PAS_chr3_0787_OG_M1_M8_COPII_TransM_ERGL1B_sec_Sec12p_Sar1p_Sec23p_Sec24p_Bet1p_Bos1p_complex Pre budding complex forming for soluble proteins
   H2O + GTP + PAS_chr3_0787_OG_M1_M8 -> Phosphate + H+ + GDP + PAS_chr3_0787_OG_M1_M8_COP_coated  (endoplasmic reticulum)

16886. PAS_chr3_0787_OG_M1_M8_COPII_TransM_ERGL1B_sec_Sec12p_Sar1p_Shl23p_Lst1p_Bet1p_Bos1p_complex Pre budding complex forming for soluble proteins
   H2O + GTP + PAS_chr3_0787_OG_M1_M8 -> Phosphate + H+ + GDP + PAS_chr3_0787_OG_M1_M8_COP_coated  (endoplasmic reticulum)

16887. PAS chr3 0787 OG M1 M9 ERAD misfold sec Kar2p complex
   14 ATP + 14 H2O + PAS_chr3_0787_OG_M1_M9 -> 14 ADP + 14 Phosphate + 14 H+ + PAS_chr3_0787_OG_M1_M9_misf  (endoplasmic reticulum)

16888. PAS chr3 0787 OG M1 M9 ERAD2B
   PAS_chr3_0787_OG_M1_M9_misf -> PAS_chr3_0787_OG_M1_M9_misf_G1  (endoplasmic reticulum)

16889. PAS_chr3_0787_OG_M1_M9_ER demanosylation_s_ERAD3A_sec_Mns1p_complex
   3 H2O + PAS_chr3_0787_OG_M1_M9_misf_G1 -> 3 D-Mannose + PAS_chr3_0787_OG_M1_M9_misf_G2  (endoplasmic reticulum)

16890. PAS_chr3_0787_OG_M1_M9_ERNG_FL_NG_Htm1p_Pdi1P complex ER demanosylation
   3 H2O + PAS_chr3_0787_OG_M1_M9_misf_G2 -> 3 D-Mannose + PAS_chr3_0787_OG_M1_M9_misf_G3  (endoplasmic reticulum)

16891. PAS chr3 0787 OG M1 M9 GPImisfoldII
   PAS_chr3_0787_OG_M1_M9_misf_G3 -> PAS_chr3_0787_OG_M1_M9_misf_G4  (endoplasmic reticulum)

16892. PAS chr3 0787 OG M1 M9 sec Ubc6p Ubc7p Hrd1p Hrd3p Der1p complex
   PAS_chr3_0787_OG_M1_M9_misf_G4 -> PAS_chr3_0787_OG_M1_M9_misf_G5  (endoplasmic reticulum)

16893. PAS chr3 0787 OG M1 M9 ERADM2 sec Ubc6p Ubc7p Doa10p complex
   PAS_chr3_0787_OG_M1_M9_misf_G4 -> PAS_chr3_0787_OG_M1_M9_misf_G5  (endoplasmic reticulum)

16894. PAS chr3 0787 OG M1 M9 cycle accumulation
   PAS_chr3_0787_OG_M1_M9_misf -> PAS_chr3_0787_OG_M1_M9_misf2  (endoplasmic reticulum)

16895. PAS chr3 0787 OG M1 M9 cycle accumulation sec acc kar2p complex
   140 ATP + 140 H2O + PAS_chr3_0787_OG_M1_M9_misf2 -> 140 ADP + 140 Phosphate + 140 H+ + PAS_chr3_0787_OG_M1_M9_misfolding_acc  (endoplasmic reticulum)

16896. PAS_chr3_0856 folding into c
   PAS_chr3_0856_peptide -> PAS_chr3_0856_folding  (cytoplasm)

16897. PAS_chr3_0856 Misfolding
   PAS_chr3_0856_folding -> PAS_chr3_0856_misfolding  (cytoplasm)

16898. PAS_chr3_0856 Misfolding
   PAS_chr3_0856_misfolding -> PAS_chr3_0856_subunit  (cytoplasm)

16899. r_PAS_chr3_0856_subunit_degradation
   1337 H2O + 1337 ATP + PAS_chr3_0856_subunit -> 1337 H+ + 1337 Phosphate + 49 L-Glutamine + 76 L-Glutamate + 1337 ADP + 11 L-Methionine + 71 L-Serine + 67 L-Alanine + 76 L-Aspartate + 63 Glycine + 55 L-Asparagine + 28 L-Arginine + 8 L-Tryptophan + 56 L-Phenylalanine + 81 L-Lysine + 31 L-Tyrosine + 49 L-Threonine + 9 L-Cysteine + 106 L-Leucine + 19 L-Histidine + 58 L-Valine + 53 L-Proline + 64 L-Isoleucine  (cytoplasm)

16900. PAS_chr3_0924 folding into c
   PAS_chr3_0924_peptide -> PAS_chr3_0924_folding  (cytoplasm)

16901. PAS_chr3_0924 Misfolding
   PAS_chr3_0924_folding -> PAS_chr3_0924_misfolding  (cytoplasm)

16902. PAS_chr3_0924 Misfolding
   PAS_chr3_0924_misfolding -> PAS_chr3_0924_subunit  (cytoplasm)

16903. r_PAS_chr3_0924_subunit_degradation
   217 H2O + 217 ATP + PAS_chr3_0924_subunit -> 217 H+ + 217 Phosphate + 6 L-Glutamine + 13 L-Glutamate + 217 ADP + 4 L-Methionine + 11 L-Serine + 9 L-Alanine + 12 L-Aspartate + 8 Glycine + 6 L-Asparagine + 9 L-Arginine + 3 L-Tryptophan + 6 L-Phenylalanine + 10 L-Lysine + 6 L-Tyrosine + 4 L-Threonine + 3 L-Cysteine + 17 L-Leucine + 2 L-Histidine + 9 L-Valine + 20 L-Proline + 10 L-Isoleucine  (cytoplasm)

16904. PAS_chr3_0990 folding into c
   PAS_chr3_0990_peptide -> PAS_chr3_0990_folding  (cytoplasm)

16905. PAS_chr3_0990 Misfolding
   PAS_chr3_0990_folding -> PAS_chr3_0990_misfolding  (cytoplasm)

16906. PAS_chr3_0990 Misfolding
   PAS_chr3_0990_misfolding -> PAS_chr3_0990_subunit  (cytoplasm)

16907. r_PAS_chr3_0990_subunit_degradation
   858 H2O + 858 ATP + PAS_chr3_0990_subunit -> 858 H+ + 858 Phosphate + 28 L-Glutamine + 68 L-Glutamate + 858 ADP + 12 L-Methionine + 64 L-Serine + 28 L-Alanine + 51 L-Aspartate + 20 Glycine + 46 L-Asparagine + 29 L-Arginine + 4 L-Tryptophan + 26 L-Phenylalanine + 54 L-Lysine + 10 L-Tyrosine + 39 L-Threonine + L-Cysteine + 56 L-Leucine + 10 L-Histidine + 44 L-Valine + 27 L-Proline + 44 L-Isoleucine  (cytoplasm)

16908. PAS_chr3_1014_Post_translation_PSTA_sec_RAC_complex
   PAS_chr3_1014_peptide -> PAS_chr3_1014_translocate_1  (cytoplasm)

16909. PAS_chr3_1014_Post_translation_PSTA_sec_Ssa1_Ydj1_Snl1_complex
   H2O + ATP + PAS_chr3_1014_translocate_1 -> H+ + Phosphate + ADP + PAS_chr3_1014_translocate_2  (cytoplasm)

16910. PAS_chr3_1014_Post_translation_PSTA_sec_SEC61SEC63C_complex
   PAS_chr3_1014_translocate_2 -> PAS_chr3_1014_translocate_3  (cytoplasm)

16911. PAS_chr3_1018 signal peptide recognition
   PAS_chr3_1018_peptide -> PAS_chr3_1018_translocate_1  (cytoplasm)

16912. PAS_chr3_1018 signal peptide recognition
   PAS_chr3_1018_translocate_1 -> PAS_chr3_1018_translocate_2  (cytoplasm)

16913. Biding of PAS_chr3_1018-SRPC-SRC to the translocator SEC61C SRCPC and SRC dissociation
   2 H2O + 2 GTP + PAS_chr3_1018_translocate_2 -> H+ + 2 Phosphate + 2 GDP + PAS_chr3_1018_translocate_3  (cytoplasm)

16914. Biding of PAS_chr3_1018-SRPC-SRC to the translocator SEC61C alternative SRCPC and SRC dissociation
   2 H2O + 2 GTP + PAS_chr3_1018_translocate_2 -> H+ + 2 Phosphate + 2 GDP + PAS_chr3_1018_translocate_3  (cytoplasm)

16915. PAS_chr3_1018_OG_EROG_Pmt2p_Pmt5p_Pmt1p_Pmt6p_Pmt4p_complex ER O-glycosylation
   Dolichyl phosphate D-mannose + PAS_chr3_1018 -> Dolichyl phosphate + PAS_chr3_1018_OG_M1  (endoplasmic reticulum)

16916. PAS_chr3_1018_OG_M1_ERNG_NG_OSTC_complex ER N-glycosylation
   3 (Glc)3(GlcNAc)2(Man)9(PP-Dol)1 + PAS_chr3_1018_OG_M1 -> 3 Dolichyl phosphate + PAS_chr3_1018_OG_M1_G3M9  (endoplasmic reticulum)

16917. PAS_chr3_1018_OG_M1_ERNG_FLI_NG_Cwh41p_complex ER Glycan trimming I
   3 H2O + PAS_chr3_1018_OG_M1_G3M9 -> 3 D-Glucose + PAS_chr3_1018_OG_M1_G2M9  (endoplasmic reticulum)

16918. PAS_chr3_1018_OG_M1_ERNG_FLII_NG_Rot2p_complex ER Glycan trimming II
   3 H2O + PAS_chr3_1018_OG_M1_G2M9 -> 3 D-Glucose + PAS_chr3_1018_OG_M1_G1M9  (endoplasmic reticulum)

16919. PAS_chr3_1018_OG_M1_ERNG_FLIII_NG_Rot2p_complex ER Glycan trimming III
   3 H2O + PAS_chr3_1018_OG_M1_G1M9 -> 3 D-Glucose + PAS_chr3_1018_OG_M1_M9  (endoplasmic reticulum)

16920. PAS_chr3_1018_OG_M1_ERNG_FLIV_NG_Mns1p_complex ER demanosylation I
   3 H2O + PAS_chr3_1018_OG_M1_M9 -> 3 D-Mannose + PAS_chr3_1018_OG_M1_M8  (endoplasmic reticulum)

16921. PAS_chr3_1018_OG_M1_M8_COPII_TransM_ERGL1B_sec_Sec12p_Sar1p_Sec23p_Sec24p_Bet1p_Bos1p_complex Pre budding complex forming for soluble proteins
   H2O + GTP + PAS_chr3_1018_OG_M1_M8 -> Phosphate + H+ + GDP + PAS_chr3_1018_OG_M1_M8_COP_coated  (endoplasmic reticulum)

16922. PAS_chr3_1018_OG_M1_M8_COPII_TransM_ERGL1B_sec_Sec12p_Sar1p_Shl23p_Lst1p_Bet1p_Bos1p_complex Pre budding complex forming for soluble proteins
   H2O + GTP + PAS_chr3_1018_OG_M1_M8 -> Phosphate + H+ + GDP + PAS_chr3_1018_OG_M1_M8_COP_coated  (endoplasmic reticulum)

16923. PAS chr3 1018 OG M1 M9 ERAD misfold sec Kar2p complex
   17 ATP + 17 H2O + PAS_chr3_1018_OG_M1_M9 -> 17 ADP + 17 Phosphate + 17 H+ + PAS_chr3_1018_OG_M1_M9_misf  (endoplasmic reticulum)

16924. PAS chr3 1018 OG M1 M9 ERAD2B
   PAS_chr3_1018_OG_M1_M9_misf -> PAS_chr3_1018_OG_M1_M9_misf_G1  (endoplasmic reticulum)

16925. PAS_chr3_1018_OG_M1_M9_ER demanosylation_s_ERAD3A_sec_Mns1p_complex
   3 H2O + PAS_chr3_1018_OG_M1_M9_misf_G1 -> 3 D-Mannose + PAS_chr3_1018_OG_M1_M9_misf_G2  (endoplasmic reticulum)

16926. PAS_chr3_1018_OG_M1_M9_ERNG_FL_NG_Htm1p_Pdi1P complex ER demanosylation
   3 H2O + PAS_chr3_1018_OG_M1_M9_misf_G2 -> 3 D-Mannose + PAS_chr3_1018_OG_M1_M9_misf_G3  (endoplasmic reticulum)

16927. PAS chr3 1018 OG M1 M9 GPImisfoldII
   PAS_chr3_1018_OG_M1_M9_misf_G3 -> PAS_chr3_1018_OG_M1_M9_misf_G4  (endoplasmic reticulum)

16928. PAS chr3 1018 OG M1 M9 sec Ubc6p Ubc7p Hrd1p Hrd3p Der1p complex
   PAS_chr3_1018_OG_M1_M9_misf_G4 -> PAS_chr3_1018_OG_M1_M9_misf_G5  (endoplasmic reticulum)

16929. PAS chr3 1018 OG M1 M9 ERADM2 sec Ubc6p Ubc7p Doa10p complex
   PAS_chr3_1018_OG_M1_M9_misf_G4 -> PAS_chr3_1018_OG_M1_M9_misf_G5  (endoplasmic reticulum)

16930. PAS chr3 1018 OG M1 M9 cycle accumulation
   PAS_chr3_1018_OG_M1_M9_misf -> PAS_chr3_1018_OG_M1_M9_misf2  (endoplasmic reticulum)

16931. PAS chr3 1018 OG M1 M9 cycle accumulation sec acc kar2p complex
   170 ATP + 170 H2O + PAS_chr3_1018_OG_M1_M9_misf2 -> 170 ADP + 170 Phosphate + 170 H+ + PAS_chr3_1018_OG_M1_M9_misfolding_acc  (endoplasmic reticulum)

16932. PAS_chr3_1098 folding into c
   PAS_chr3_1098_peptide -> PAS_chr3_1098_folding  (cytoplasm)

16933. PAS_chr3_1098 Misfolding
   PAS_chr3_1098_folding -> PAS_chr3_1098_misfolding  (cytoplasm)

16934. PAS_chr3_1098 Misfolding
   PAS_chr3_1098_misfolding -> PAS_chr3_1098_subunit  (cytoplasm)

16935. r_PAS_chr3_1098_subunit_degradation
   247 H2O + 247 ATP + PAS_chr3_1098_subunit -> 247 H+ + 247 Phosphate + 9 L-Glutamine + 13 L-Glutamate + 247 ADP + 4 L-Methionine + 13 L-Serine + 7 L-Alanine + 12 L-Aspartate + 11 Glycine + 12 L-Asparagine + 8 L-Arginine + 2 L-Tryptophan + 6 L-Phenylalanine + 9 L-Lysine + 8 L-Tyrosine + 15 L-Threonine + 4 L-Cysteine + 22 L-Leucine + 5 L-Histidine + 14 L-Valine + 5 L-Proline + 12 L-Isoleucine  (cytoplasm)

16936. PAS_chr3_1259_Post_translation_PSTA_sec_RAC_complex
   PAS_chr3_1259_peptide -> PAS_chr3_1259_translocate_1  (cytoplasm)

16937. PAS_chr3_1259_Post_translation_PSTA_sec_Ssa1_Ydj1_Snl1_complex
   H2O + ATP + PAS_chr3_1259_translocate_1 -> H+ + Phosphate + ADP + PAS_chr3_1259_translocate_2  (cytoplasm)

16938. PAS_chr3_1259_Post_translation_PSTA_sec_SEC61SEC63C_complex
   PAS_chr3_1259_translocate_2 -> PAS_chr3_1259_translocate_3  (cytoplasm)

16939. PAS_chr3_1259_ERNG_NG_OSTC_complex ER N-glycosylation
   (Glc)3(GlcNAc)2(Man)9(PP-Dol)1 + PAS_chr3_1259 -> Dolichyl phosphate + PAS_chr3_1259_G3M9  (endoplasmic reticulum)

16940. PAS_chr3_1259_ERNG_FLI_NG_Cwh41p_complex ER Glycan trimming I
   H2O + PAS_chr3_1259_G3M9 -> D-Glucose + PAS_chr3_1259_G2M9  (endoplasmic reticulum)

16941. PAS_chr3_1259_ERNG_FLII_NG_Rot2p_complex ER Glycan trimming II
   H2O + PAS_chr3_1259_G2M9 -> D-Glucose + PAS_chr3_1259_G1M9  (endoplasmic reticulum)

16942. PAS_chr3_1259_ERNG_FLIII_NG_Rot2p_complex ER Glycan trimming III
   H2O + PAS_chr3_1259_G1M9 -> D-Glucose + PAS_chr3_1259_M9  (endoplasmic reticulum)

16943. PAS_chr3_1259_ERNG_FLIV_NG_Mns1p_complex ER demanosylation I
   H2O + PAS_chr3_1259_M9 -> D-Mannose + PAS_chr3_1259_M8  (endoplasmic reticulum)

16944. PAS_chr3_1259_M8_COPII_TransM_ERGL1B_sec_Sec12p_Sar1p_Sec23p_Sec24p_Bet1p_Bos1p_complex Pre budding complex forming for soluble proteins
   H2O + GTP + PAS_chr3_1259_M8 -> Phosphate + H+ + GDP + PAS_chr3_1259_M8_COP_coated  (endoplasmic reticulum)

16945. PAS_chr3_1259_M8_COPII_TransM_ERGL1B_sec_Sec12p_Sar1p_Shl23p_Lst1p_Bet1p_Bos1p_complex Pre budding complex forming for soluble proteins
   H2O + GTP + PAS_chr3_1259_M8 -> Phosphate + H+ + GDP + PAS_chr3_1259_M8_COP_coated  (endoplasmic reticulum)

16946. PAS chr3 1259 M9 ERAD misfold sec Kar2p complex
   7 ATP + 7 H2O + PAS_chr3_1259_M9 -> 7 ADP + 7 Phosphate + 7 H+ + PAS_chr3_1259_M9_misf  (endoplasmic reticulum)

16947. PAS chr3 1259 M9 ERAD2B
   PAS_chr3_1259_M9_misf -> PAS_chr3_1259_M9_misf_G1  (endoplasmic reticulum)

16948. PAS_chr3_1259_M9_ER demanosylation_s_ERAD3A_sec_Mns1p_complex
   H2O + PAS_chr3_1259_M9_misf_G1 -> D-Mannose + PAS_chr3_1259_M9_misf_G2  (endoplasmic reticulum)

16949. PAS_chr3_1259_M9_ERNG_FL_NG_Htm1p_Pdi1P complex ER demanosylation
   H2O + PAS_chr3_1259_M9_misf_G2 -> D-Mannose + PAS_chr3_1259_M9_misf_G3  (endoplasmic reticulum)

16950. PAS chr3 1259 M9 GPImisfoldII
   PAS_chr3_1259_M9_misf_G3 -> PAS_chr3_1259_M9_misf_G4  (endoplasmic reticulum)

16951. PAS chr3 1259 M9 sec Ubc6p Ubc7p Hrd1p Hrd3p Der1p complex
   PAS_chr3_1259_M9_misf_G4 -> PAS_chr3_1259_M9_misf_G5  (endoplasmic reticulum)

16952. PAS chr3 1259 M9 ERADM2 sec Ubc6p Ubc7p Doa10p complex
   PAS_chr3_1259_M9_misf_G4 -> PAS_chr3_1259_M9_misf_G5  (endoplasmic reticulum)

16953. PAS chr3 1259 M9 cycle accumulation
   PAS_chr3_1259_M9_misf -> PAS_chr3_1259_M9_misf2  (endoplasmic reticulum)

16954. PAS chr3 1259 M9 cycle accumulation sec acc kar2p complex
   70 ATP + 70 H2O + PAS_chr3_1259_M9_misf2 -> 70 ADP + 70 Phosphate + 70 H+ + PAS_chr3_1259_M9_misfolding_acc  (endoplasmic reticulum)

16955. PAS_chr4_0078 folding into c
   PAS_chr4_0078_peptide -> PAS_chr4_0078_folding  (cytoplasm)

16956. PAS_chr4_0078 Misfolding
   PAS_chr4_0078_folding -> PAS_chr4_0078_misfolding  (cytoplasm)

16957. PAS_chr4_0078 Misfolding
   PAS_chr4_0078_misfolding -> PAS_chr4_0078_subunit  (cytoplasm)

16958. r_PAS_chr4_0078_subunit_degradation
   943 H2O + 943 ATP + PAS_chr4_0078_subunit -> 943 H+ + 943 Phosphate + 44 L-Glutamine + 47 L-Glutamate + 943 ADP + 15 L-Methionine + 72 L-Serine + 35 L-Alanine + 48 L-Aspartate + 24 Glycine + 43 L-Asparagine + 38 L-Arginine + 5 L-Tryptophan + 29 L-Phenylalanine + 60 L-Lysine + 13 L-Tyrosine + 41 L-Threonine + 6 L-Cysteine + 85 L-Leucine + 21 L-Histidine + 31 L-Valine + 24 L-Proline + 46 L-Isoleucine  (cytoplasm)

16959. PAS_chr4_0088 folding into c
   PAS_chr4_0088_peptide -> PAS_chr4_0088_folding  (cytoplasm)

16960. PAS_chr4_0088 Misfolding
   PAS_chr4_0088_folding -> PAS_chr4_0088_misfolding  (cytoplasm)

16961. PAS_chr4_0088 Misfolding
   PAS_chr4_0088_misfolding -> PAS_chr4_0088_subunit  (cytoplasm)

16962. r_PAS_chr4_0088_subunit_degradation
   1825 H2O + 1825 ATP + PAS_chr4_0088_subunit -> 1825 H+ + 1825 Phosphate + 79 L-Glutamine + 172 L-Glutamate + 1825 ADP + 23 L-Methionine + 123 L-Serine + 59 L-Alanine + 90 L-Aspartate + 47 Glycine + 76 L-Asparagine + 51 L-Arginine + 4 L-Tryptophan + 42 L-Phenylalanine + 106 L-Lysine + 35 L-Tyrosine + 69 L-Threonine + 12 L-Cysteine + 189 L-Leucine + 22 L-Histidine + 70 L-Valine + 43 L-Proline + 93 L-Isoleucine  (cytoplasm)

16963. PAS_chr4_0103_Post_translation_PSTA_sec_RAC_complex
   PAS_chr4_0103_peptide -> PAS_chr4_0103_translocate_1  (cytoplasm)

16964. PAS_chr4_0103_Post_translation_PSTA_sec_Ssa1_Ydj1_Snl1_complex
   H2O + ATP + PAS_chr4_0103_translocate_1 -> H+ + Phosphate + ADP + PAS_chr4_0103_translocate_2  (cytoplasm)

16965. PAS_chr4_0103_Post_translation_PSTA_sec_SEC61SEC63C_complex
   PAS_chr4_0103_translocate_2 -> PAS_chr4_0103_translocate_3  (cytoplasm)

16966. PAS_chr4_0156_Post_translation_PSTA_sec_RAC_complex
   PAS_chr4_0156_peptide -> PAS_chr4_0156_translocate_1  (cytoplasm)

16967. PAS_chr4_0156_Post_translation_PSTA_sec_Ssa1_Ydj1_Snl1_complex
   H2O + ATP + PAS_chr4_0156_translocate_1 -> H+ + Phosphate + ADP + PAS_chr4_0156_translocate_2  (cytoplasm)

16968. PAS_chr4_0156_Post_translation_PSTA_sec_SEC61SEC63C_complex
   PAS_chr4_0156_translocate_2 -> PAS_chr4_0156_translocate_3  (cytoplasm)

16969. PAS_chr4_0156_OG_EROG_Pmt2p_Pmt5p_Pmt1p_Pmt6p_Pmt4p_complex ER O-glycosylation
   2 Dolichyl phosphate D-mannose + PAS_chr4_0156 -> 2 Dolichyl phosphate + PAS_chr4_0156_OG_M1  (endoplasmic reticulum)

16970. PAS chr4 0156 OG M1 ERAD misfold sec Kar2p complex
   13 ATP + 13 H2O + PAS_chr4_0156_OG_M1 -> 13 ADP + 13 Phosphate + 13 H+ + PAS_chr4_0156_OG_M1_misf  (endoplasmic reticulum)

16971. PAS chr4 0156 OG M1 ERAD2B
   PAS_chr4_0156_OG_M1_misf -> PAS_chr4_0156_OG_M1_misf_G1  (endoplasmic reticulum)

16972. PAS_chr4_0156_OG_M1_ER no real function3
   PAS_chr4_0156_OG_M1_misf_G1 -> PAS_chr4_0156_OG_M1_misf_G2  (endoplasmic reticulum)

16973. PAS_chr4_0156_OG_M1_ER no real function4
   PAS_chr4_0156_OG_M1_misf_G2 -> PAS_chr4_0156_OG_M1_misf_G3  (endoplasmic reticulum)

16974. PAS chr4 0156 OG M1 GPImisfoldII
   PAS_chr4_0156_OG_M1_misf_G3 -> PAS_chr4_0156_OG_M1_misf_G4  (endoplasmic reticulum)

16975. PAS chr4 0156 OG M1 sec Ubc6p Ubc7p Hrd1p Hrd3p Der1p complex
   PAS_chr4_0156_OG_M1_misf_G4 -> PAS_chr4_0156_OG_M1_misf_G5  (endoplasmic reticulum)

16976. PAS chr4 0156 OG M1 ERADM2 sec Ubc6p Ubc7p Doa10p complex
   PAS_chr4_0156_OG_M1_misf_G4 -> PAS_chr4_0156_OG_M1_misf_G5  (endoplasmic reticulum)

16977. PAS chr4 0156 OG M1 cycle accumulation
   PAS_chr4_0156_OG_M1_misf -> PAS_chr4_0156_OG_M1_misf2  (endoplasmic reticulum)

16978. PAS chr4 0156 OG M1 cycle accumulation sec acc kar2p complex
   130 ATP + 130 H2O + PAS_chr4_0156_OG_M1_misf2 -> 130 ADP + 130 Phosphate + 130 H+ + PAS_chr4_0156_OG_M1_misfolding_acc  (endoplasmic reticulum)

16979. PAS_chr4_0156_OG_M1_COPII_TransM_ERGL1B_sec_Sec12p_Sar1p_Sec23p_Sec24p_Bet1p_Bos1p_complex Pre budding complex forming for soluble proteins
   H2O + GTP + PAS_chr4_0156_OG_M1 -> Phosphate + H+ + GDP + PAS_chr4_0156_OG_M1_COP_coated  (endoplasmic reticulum)

16980. PAS_chr4_0156_OG_M1_COPII_TransM_ERGL1B_sec_Sec12p_Sar1p_Shl23p_Lst1p_Bet1p_Bos1p_complex Pre budding complex forming for soluble proteins
   H2O + GTP + PAS_chr4_0156_OG_M1 -> Phosphate + H+ + GDP + PAS_chr4_0156_OG_M1_COP_coated  (endoplasmic reticulum)

16981. PAS_chr4_0225 folding into c
   PAS_chr4_0225_peptide -> PAS_chr4_0225_folding  (cytoplasm)

16982. PAS_chr4_0225 Misfolding
   PAS_chr4_0225_folding -> PAS_chr4_0225_misfolding  (cytoplasm)

16983. PAS_chr4_0225 Misfolding
   PAS_chr4_0225_misfolding -> PAS_chr4_0225_subunit  (cytoplasm)

16984. r_PAS_chr4_0225_subunit_degradation
   1179 H2O + 1179 ATP + PAS_chr4_0225_subunit -> 1179 H+ + 1179 Phosphate + 25 L-Glutamine + 69 L-Glutamate + 1179 ADP + 17 L-Methionine + 95 L-Serine + 65 L-Alanine + 52 L-Aspartate + 34 Glycine + 49 L-Asparagine + 33 L-Arginine + 2 L-Tryptophan + 47 L-Phenylalanine + 57 L-Lysine + 25 L-Tyrosine + 50 L-Threonine + 11 L-Cysteine + 96 L-Leucine + 17 L-Histidine + 74 L-Valine + 29 L-Proline + 61 L-Isoleucine  (cytoplasm)

16985. PAS_chr4_0261 signal peptide recognition
   PAS_chr4_0261_peptide -> PAS_chr4_0261_translocate_1  (cytoplasm)

16986. PAS_chr4_0261 signal peptide recognition
   PAS_chr4_0261_translocate_1 -> PAS_chr4_0261_translocate_2  (cytoplasm)

16987. Biding of PAS_chr4_0261-SRPC-SRC to the translocator SEC61C SRCPC and SRC dissociation
   2 H2O + 2 GTP + PAS_chr4_0261_translocate_2 -> H+ + 2 Phosphate + 2 GDP + PAS_chr4_0261_translocate_3  (cytoplasm)

16988. Biding of PAS_chr4_0261-SRPC-SRC to the translocator SEC61C alternative SRCPC and SRC dissociation
   2 H2O + 2 GTP + PAS_chr4_0261_translocate_2 -> H+ + 2 Phosphate + 2 GDP + PAS_chr4_0261_translocate_3  (cytoplasm)

16989. PAS_chr4_0297 folding into c
   PAS_chr4_0297_peptide -> PAS_chr4_0297_folding  (cytoplasm)

16990. PAS_chr4_0297 Misfolding
   PAS_chr4_0297_folding -> PAS_chr4_0297_misfolding  (cytoplasm)

16991. PAS_chr4_0297 Misfolding
   PAS_chr4_0297_misfolding -> PAS_chr4_0297_subunit  (cytoplasm)

16992. r_PAS_chr4_0297_subunit_degradation
   743 H2O + 743 ATP + PAS_chr4_0297_subunit -> 743 H+ + 743 Phosphate + 33 L-Glutamine + 37 L-Glutamate + 743 ADP + 8 L-Methionine + 59 L-Serine + 37 L-Alanine + 39 L-Aspartate + 27 Glycine + 35 L-Asparagine + 22 L-Arginine + 4 L-Tryptophan + 24 L-Phenylalanine + 42 L-Lysine + 10 L-Tyrosine + 28 L-Threonine + 4 L-Cysteine + 61 L-Leucine + 9 L-Histidine + 36 L-Valine + 27 L-Proline + 31 L-Isoleucine  (cytoplasm)

16993. PAS_chr4_0322 folding into c
   PAS_chr4_0322_peptide -> PAS_chr4_0322_folding  (cytoplasm)

16994. PAS_chr4_0322 Misfolding
   PAS_chr4_0322_folding -> PAS_chr4_0322_misfolding  (cytoplasm)

16995. PAS_chr4_0322 Misfolding
   PAS_chr4_0322_misfolding -> PAS_chr4_0322_subunit  (cytoplasm)

16996. r_PAS_chr4_0322_subunit_degradation
   673 H2O + 673 ATP + PAS_chr4_0322_subunit -> 673 H+ + 673 Phosphate + 36 L-Glutamine + 31 L-Glutamate + 673 ADP + 47 L-Methionine + 33 L-Serine + 37 L-Alanine + 26 L-Aspartate + 51 Glycine + 25 L-Asparagine + 20 L-Arginine + 21 L-Phenylalanine + 46 L-Lysine + 6 L-Tyrosine + 23 L-Threonine + 4 L-Cysteine + 34 L-Leucine + 3 L-Histidine + 31 L-Valine + 14 L-Proline + 31 L-Isoleucine  (cytoplasm)

16997. PAS_chr4_0395_Post_translation_PSTA_sec_RAC_complex
   PAS_chr4_0395_peptide -> PAS_chr4_0395_translocate_1  (cytoplasm)

16998. PAS_chr4_0395_Post_translation_PSTA_sec_Ssa1_Ydj1_Snl1_complex
   H2O + ATP + PAS_chr4_0395_translocate_1 -> H+ + Phosphate + ADP + PAS_chr4_0395_translocate_2  (cytoplasm)

16999. PAS_chr4_0395_Post_translation_PSTA_sec_SEC61SEC63C_complex
   PAS_chr4_0395_translocate_2 -> PAS_chr4_0395_translocate_3  (cytoplasm)

17000. PAS_chr4_0395_OG_EROG_Pmt2p_Pmt5p_Pmt1p_Pmt6p_Pmt4p_complex ER O-glycosylation
   Dolichyl phosphate D-mannose + PAS_chr4_0395 -> Dolichyl phosphate + PAS_chr4_0395_OG_M1  (endoplasmic reticulum)

17001. PAS_chr4_0395_OG_M1_ERNG_NG_OSTC_complex ER N-glycosylation
   (Glc)3(GlcNAc)2(Man)9(PP-Dol)1 + PAS_chr4_0395_OG_M1 -> Dolichyl phosphate + PAS_chr4_0395_OG_M1_G3M9  (endoplasmic reticulum)

17002. PAS_chr4_0395_OG_M1_ERNG_FLI_NG_Cwh41p_complex ER Glycan trimming I
   H2O + PAS_chr4_0395_OG_M1_G3M9 -> D-Glucose + PAS_chr4_0395_OG_M1_G2M9  (endoplasmic reticulum)

17003. PAS_chr4_0395_OG_M1_ERNG_FLII_NG_Rot2p_complex ER Glycan trimming II
   H2O + PAS_chr4_0395_OG_M1_G2M9 -> D-Glucose + PAS_chr4_0395_OG_M1_G1M9  (endoplasmic reticulum)

17004. PAS_chr4_0395_OG_M1_ERNG_FLIII_NG_Rot2p_complex ER Glycan trimming III
   H2O + PAS_chr4_0395_OG_M1_G1M9 -> D-Glucose + PAS_chr4_0395_OG_M1_M9  (endoplasmic reticulum)

17005. PAS_chr4_0395_OG_M1_ERNG_FLIV_NG_Mns1p_complex ER demanosylation I
   H2O + PAS_chr4_0395_OG_M1_M9 -> D-Mannose + PAS_chr4_0395_OG_M1_M8  (endoplasmic reticulum)

17006. PAS_chr4_0395_OG_M1_M8_COPII_TransM_ERGL1B_sec_Sec12p_Sar1p_Sec23p_Sec24p_Bet1p_Bos1p_complex Pre budding complex forming for soluble proteins
   H2O + GTP + PAS_chr4_0395_OG_M1_M8 -> Phosphate + H+ + GDP + PAS_chr4_0395_OG_M1_M8_COP_coated  (endoplasmic reticulum)

17007. PAS_chr4_0395_OG_M1_M8_COPII_TransM_ERGL1B_sec_Sec12p_Sar1p_Shl23p_Lst1p_Bet1p_Bos1p_complex Pre budding complex forming for soluble proteins
   H2O + GTP + PAS_chr4_0395_OG_M1_M8 -> Phosphate + H+ + GDP + PAS_chr4_0395_OG_M1_M8_COP_coated  (endoplasmic reticulum)

17008. PAS chr4 0395 OG M1 M9 ERAD misfold sec Kar2p complex
   17 ATP + 17 H2O + PAS_chr4_0395_OG_M1_M9 -> 17 ADP + 17 Phosphate + 17 H+ + PAS_chr4_0395_OG_M1_M9_misf  (endoplasmic reticulum)

17009. PAS chr4 0395 OG M1 M9 ERAD2B
   PAS_chr4_0395_OG_M1_M9_misf -> PAS_chr4_0395_OG_M1_M9_misf_G1  (endoplasmic reticulum)

17010. PAS_chr4_0395_OG_M1_M9_ER demanosylation_s_ERAD3A_sec_Mns1p_complex
   H2O + PAS_chr4_0395_OG_M1_M9_misf_G1 -> D-Mannose + PAS_chr4_0395_OG_M1_M9_misf_G2  (endoplasmic reticulum)

17011. PAS_chr4_0395_OG_M1_M9_ERNG_FL_NG_Htm1p_Pdi1P complex ER demanosylation
   H2O + PAS_chr4_0395_OG_M1_M9_misf_G2 -> D-Mannose + PAS_chr4_0395_OG_M1_M9_misf_G3  (endoplasmic reticulum)

17012. PAS chr4 0395 OG M1 M9 GPImisfoldII
   PAS_chr4_0395_OG_M1_M9_misf_G3 -> PAS_chr4_0395_OG_M1_M9_misf_G4  (endoplasmic reticulum)

17013. PAS chr4 0395 OG M1 M9 sec Ubc6p Ubc7p Hrd1p Hrd3p Der1p complex
   PAS_chr4_0395_OG_M1_M9_misf_G4 -> PAS_chr4_0395_OG_M1_M9_misf_G5  (endoplasmic reticulum)

17014. PAS chr4 0395 OG M1 M9 ERADM2 sec Ubc6p Ubc7p Doa10p complex
   PAS_chr4_0395_OG_M1_M9_misf_G4 -> PAS_chr4_0395_OG_M1_M9_misf_G5  (endoplasmic reticulum)

17015. PAS chr4 0395 OG M1 M9 cycle accumulation
   PAS_chr4_0395_OG_M1_M9_misf -> PAS_chr4_0395_OG_M1_M9_misf2  (endoplasmic reticulum)

17016. PAS chr4 0395 OG M1 M9 cycle accumulation sec acc kar2p complex
   170 ATP + 170 H2O + PAS_chr4_0395_OG_M1_M9_misf2 -> 170 ADP + 170 Phosphate + 170 H+ + PAS_chr4_0395_OG_M1_M9_misfolding_acc  (endoplasmic reticulum)

17017. PAS_chr4_0403 signal peptide recognition
   PAS_chr4_0403_peptide -> PAS_chr4_0403_translocate_1  (cytoplasm)

17018. PAS_chr4_0403 signal peptide recognition
   PAS_chr4_0403_translocate_1 -> PAS_chr4_0403_translocate_2  (cytoplasm)

17019. Biding of PAS_chr4_0403-SRPC-SRC to the translocator SEC61C SRCPC and SRC dissociation
   2 H2O + 2 GTP + PAS_chr4_0403_translocate_2 -> H+ + 2 Phosphate + 2 GDP + PAS_chr4_0403_translocate_3  (cytoplasm)

17020. Biding of PAS_chr4_0403-SRPC-SRC to the translocator SEC61C alternative SRCPC and SRC dissociation
   2 H2O + 2 GTP + PAS_chr4_0403_translocate_2 -> H+ + 2 Phosphate + 2 GDP + PAS_chr4_0403_translocate_3  (cytoplasm)

17021. PAS_chr4_0484 folding into c
   PAS_chr4_0484_peptide -> PAS_chr4_0484_folding  (cytoplasm)

17022. PAS_chr4_0484 Misfolding
   PAS_chr4_0484_folding -> PAS_chr4_0484_misfolding  (cytoplasm)

17023. PAS_chr4_0484 Misfolding
   PAS_chr4_0484_misfolding -> PAS_chr4_0484_subunit  (cytoplasm)

17024. r_PAS_chr4_0484_subunit_degradation
   1159 H2O + 1159 ATP + PAS_chr4_0484_subunit -> 1159 H+ + 1159 Phosphate + 48 L-Glutamine + 34 L-Glutamate + 1159 ADP + 22 L-Methionine + 95 L-Serine + 51 L-Alanine + 50 L-Aspartate + 52 Glycine + 35 L-Asparagine + 40 L-Arginine + 3 L-Tryptophan + 40 L-Phenylalanine + 41 L-Lysine + 29 L-Tyrosine + 51 L-Threonine + 12 L-Cysteine + 100 L-Leucine + 22 L-Histidine + 62 L-Valine + 57 L-Proline + 49 L-Isoleucine  (cytoplasm)

17025. PAS_chr4_0552 folding into c
   PAS_chr4_0552_peptide -> PAS_chr4_0552_folding  (cytoplasm)

17026. PAS_chr4_0552 Misfolding
   PAS_chr4_0552_folding -> PAS_chr4_0552_misfolding  (cytoplasm)

17027. PAS_chr4_0552 Misfolding
   PAS_chr4_0552_misfolding -> PAS_chr4_0552_subunit  (cytoplasm)

17028. r_PAS_chr4_0552_subunit_degradation
   838 H2O + 838 ATP + PAS_chr4_0552_subunit -> 838 H+ + 838 Phosphate + 22 L-Glutamine + 54 L-Glutamate + 838 ADP + 10 L-Methionine + 37 L-Serine + 70 L-Alanine + 46 L-Aspartate + 52 Glycine + 33 L-Asparagine + 26 L-Arginine + L-Tryptophan + 30 L-Phenylalanine + 50 L-Lysine + 10 L-Tyrosine + 47 L-Threonine + 3 L-Cysteine + 46 L-Leucine + 4 L-Histidine + 40 L-Valine + 26 L-Proline + 39 L-Isoleucine  (cytoplasm)

17029. PAS_chr4_0600 folding into c
   PAS_chr4_0600_peptide -> PAS_chr4_0600_folding  (cytoplasm)

17030. PAS_chr4_0600 Misfolding
   PAS_chr4_0600_folding -> PAS_chr4_0600_misfolding  (cytoplasm)

17031. PAS_chr4_0600 Misfolding
   PAS_chr4_0600_misfolding -> PAS_chr4_0600_subunit  (cytoplasm)

17032. r_PAS_chr4_0600_subunit_degradation
   1016 H2O + 1016 ATP + PAS_chr4_0600_subunit -> 1016 H+ + 1016 Phosphate + 31 L-Glutamine + 42 L-Glutamate + 1016 ADP + 14 L-Methionine + 71 L-Serine + 54 L-Alanine + 43 L-Aspartate + 40 Glycine + 40 L-Asparagine + 35 L-Arginine + 7 L-Tryptophan + 35 L-Phenylalanine + 36 L-Lysine + 36 L-Tyrosine + 61 L-Threonine + 17 L-Cysteine + 72 L-Leucine + 13 L-Histidine + 51 L-Valine + 41 L-Proline + 44 L-Isoleucine  (cytoplasm)

17033. PAS_chr4_0606_Post_translation_PSTA_sec_RAC_complex
   PAS_chr4_0606_peptide -> PAS_chr4_0606_translocate_1  (cytoplasm)

17034. PAS_chr4_0606_Post_translation_PSTA_sec_Ssa1_Ydj1_Snl1_complex
   H2O + ATP + PAS_chr4_0606_translocate_1 -> H+ + Phosphate + ADP + PAS_chr4_0606_translocate_2  (cytoplasm)

17035. PAS_chr4_0606_Post_translation_PSTA_sec_SEC61SEC63C_complex
   PAS_chr4_0606_translocate_2 -> PAS_chr4_0606_translocate_3  (cytoplasm)

17036. PAS_chr4_0606_OG_EROG_Pmt2p_Pmt5p_Pmt1p_Pmt6p_Pmt4p_complex ER O-glycosylation
   Dolichyl phosphate D-mannose + PAS_chr4_0606 -> Dolichyl phosphate + PAS_chr4_0606_OG_M1  (endoplasmic reticulum)

17037. PAS chr4 0606 OG M1 ERAD misfold sec Kar2p complex
   26 ATP + 26 H2O + PAS_chr4_0606_OG_M1 -> 26 ADP + 26 Phosphate + 26 H+ + PAS_chr4_0606_OG_M1_misf  (endoplasmic reticulum)

17038. PAS chr4 0606 OG M1 ERAD2B
   PAS_chr4_0606_OG_M1_misf -> PAS_chr4_0606_OG_M1_misf_G1  (endoplasmic reticulum)

17039. PAS_chr4_0606_OG_M1_ER no real function3
   PAS_chr4_0606_OG_M1_misf_G1 -> PAS_chr4_0606_OG_M1_misf_G2  (endoplasmic reticulum)

17040. PAS_chr4_0606_OG_M1_ER no real function4
   PAS_chr4_0606_OG_M1_misf_G2 -> PAS_chr4_0606_OG_M1_misf_G3  (endoplasmic reticulum)

17041. PAS chr4 0606 OG M1 GPImisfoldII
   PAS_chr4_0606_OG_M1_misf_G3 -> PAS_chr4_0606_OG_M1_misf_G4  (endoplasmic reticulum)

17042. PAS chr4 0606 OG M1 sec Ubc6p Ubc7p Hrd1p Hrd3p Der1p complex
   PAS_chr4_0606_OG_M1_misf_G4 -> PAS_chr4_0606_OG_M1_misf_G5  (endoplasmic reticulum)

17043. PAS chr4 0606 OG M1 ERADM2 sec Ubc6p Ubc7p Doa10p complex
   PAS_chr4_0606_OG_M1_misf_G4 -> PAS_chr4_0606_OG_M1_misf_G5  (endoplasmic reticulum)

17044. PAS chr4 0606 OG M1 cycle accumulation
   PAS_chr4_0606_OG_M1_misf -> PAS_chr4_0606_OG_M1_misf2  (endoplasmic reticulum)

17045. PAS chr4 0606 OG M1 cycle accumulation sec acc kar2p complex
   260 ATP + 260 H2O + PAS_chr4_0606_OG_M1_misf2 -> 260 ADP + 260 Phosphate + 260 H+ + PAS_chr4_0606_OG_M1_misfolding_acc  (endoplasmic reticulum)

17046. PAS_chr4_0606_OG_M1_COPII_TransM_ERGL1B_sec_Sec12p_Sar1p_Sec23p_Sec24p_Bet1p_Bos1p_complex Pre budding complex forming for soluble proteins
   H2O + GTP + PAS_chr4_0606_OG_M1 -> Phosphate + H+ + GDP + PAS_chr4_0606_OG_M1_COP_coated  (endoplasmic reticulum)

17047. PAS_chr4_0606_OG_M1_COPII_TransM_ERGL1B_sec_Sec12p_Sar1p_Shl23p_Lst1p_Bet1p_Bos1p_complex Pre budding complex forming for soluble proteins
   H2O + GTP + PAS_chr4_0606_OG_M1 -> Phosphate + H+ + GDP + PAS_chr4_0606_OG_M1_COP_coated  (endoplasmic reticulum)

17048. PAS_chr4_0650 folding into c
   PAS_chr4_0650_peptide -> PAS_chr4_0650_folding  (cytoplasm)

17049. PAS_chr4_0650 Misfolding
   PAS_chr4_0650_folding -> PAS_chr4_0650_misfolding  (cytoplasm)

17050. PAS_chr4_0650 Misfolding
   PAS_chr4_0650_misfolding -> PAS_chr4_0650_subunit  (cytoplasm)

17051. r_PAS_chr4_0650_subunit_degradation
   196 H2O + 196 ATP + PAS_chr4_0650_subunit -> 196 H+ + 196 Phosphate + 5 L-Glutamine + 12 L-Glutamate + 196 ADP + 2 L-Methionine + 19 L-Serine + 6 L-Alanine + 6 L-Aspartate + 7 Glycine + 7 L-Asparagine + 8 L-Arginine + 3 L-Tryptophan + 4 L-Phenylalanine + 21 L-Lysine + 2 L-Tyrosine + 12 L-Threonine + 10 L-Leucine + 3 L-Histidine + 9 L-Valine + 5 L-Proline + 11 L-Isoleucine  (cytoplasm)

17052. PAS_chr4_0695 folding into c
   PAS_chr4_0695_peptide -> PAS_chr4_0695_folding  (cytoplasm)

17053. PAS_chr4_0695 Misfolding
   PAS_chr4_0695_folding -> PAS_chr4_0695_misfolding  (cytoplasm)

17054. PAS_chr4_0695 Misfolding
   PAS_chr4_0695_misfolding -> PAS_chr4_0695_subunit  (cytoplasm)

17055. r_PAS_chr4_0695_subunit_degradation
   807 H2O + 807 ATP + PAS_chr4_0695_subunit -> 807 H+ + 807 Phosphate + 24 L-Glutamine + 42 L-Glutamate + 807 ADP + 14 L-Methionine + 51 L-Serine + 22 L-Alanine + 41 L-Aspartate + 19 Glycine + 49 L-Asparagine + 29 L-Arginine + 4 L-Tryptophan + 31 L-Phenylalanine + 53 L-Lysine + 25 L-Tyrosine + 35 L-Threonine + 8 L-Cysteine + 63 L-Leucine + 9 L-Histidine + 28 L-Valine + 18 L-Proline + 57 L-Isoleucine  (cytoplasm)

17056. PAS_chr4_0746 folding into c
   PAS_chr4_0746_peptide -> PAS_chr4_0746_folding  (cytoplasm)

17057. PAS_chr4_0746 Misfolding
   PAS_chr4_0746_folding -> PAS_chr4_0746_misfolding  (cytoplasm)

17058. PAS_chr4_0746 Misfolding
   PAS_chr4_0746_misfolding -> PAS_chr4_0746_subunit  (cytoplasm)

17059. r_PAS_chr4_0746_subunit_degradation
   885 H2O + 885 ATP + PAS_chr4_0746_subunit -> 885 H+ + 885 Phosphate + 31 L-Glutamine + 38 L-Glutamate + 885 ADP + 9 L-Methionine + 97 L-Serine + 43 L-Alanine + 36 L-Aspartate + 18 Glycine + 62 L-Asparagine + 26 L-Arginine + 7 L-Tryptophan + 22 L-Phenylalanine + 59 L-Lysine + 12 L-Tyrosine + 37 L-Threonine + 4 L-Cysteine + 60 L-Leucine + 13 L-Histidine + 36 L-Valine + 42 L-Proline + 30 L-Isoleucine  (cytoplasm)

17060. PAS_chr4_0775_Post_translation_PSTA_sec_RAC_complex
   PAS_chr4_0775_peptide -> PAS_chr4_0775_translocate_1  (cytoplasm)

17061. PAS_chr4_0775_Post_translation_PSTA_sec_Ssa1_Ydj1_Snl1_complex
   H2O + ATP + PAS_chr4_0775_translocate_1 -> H+ + Phosphate + ADP + PAS_chr4_0775_translocate_2  (cytoplasm)

17062. PAS_chr4_0775_Post_translation_PSTA_sec_SEC61SEC63C_complex
   PAS_chr4_0775_translocate_2 -> PAS_chr4_0775_translocate_3  (cytoplasm)

17063. PAS_chr4_0798 folding into c
   PAS_chr4_0798_peptide -> PAS_chr4_0798_folding  (cytoplasm)

17064. PAS_chr4_0798 Misfolding
   PAS_chr4_0798_folding -> PAS_chr4_0798_misfolding  (cytoplasm)

17065. PAS_chr4_0798 Misfolding
   PAS_chr4_0798_misfolding -> PAS_chr4_0798_subunit  (cytoplasm)

17066. r_PAS_chr4_0798_subunit_degradation
   1232 H2O + 1232 ATP + PAS_chr4_0798_subunit -> 1232 H+ + 1232 Phosphate + 35 L-Glutamine + 76 L-Glutamate + 1232 ADP + 16 L-Methionine + 71 L-Serine + 75 L-Alanine + 58 L-Aspartate + 39 Glycine + 49 L-Asparagine + 38 L-Arginine + 5 L-Tryptophan + 37 L-Phenylalanine + 73 L-Lysine + 26 L-Tyrosine + 50 L-Threonine + 10 L-Cysteine + 115 L-Leucine + 16 L-Histidine + 65 L-Valine + 22 L-Proline + 73 L-Isoleucine  (cytoplasm)

17067. PAS_chr4_0844_Post_translation_PSTA_sec_RAC_complex
   PAS_chr4_0844_peptide -> PAS_chr4_0844_translocate_1  (cytoplasm)

17068. PAS_chr4_0844_Post_translation_PSTA_sec_Ssa1_Ydj1_Snl1_complex
   H2O + ATP + PAS_chr4_0844_translocate_1 -> H+ + Phosphate + ADP + PAS_chr4_0844_translocate_2  (cytoplasm)

17069. PAS_chr4_0844_Post_translation_PSTA_sec_SEC61SEC63C_complex
   PAS_chr4_0844_translocate_2 -> PAS_chr4_0844_translocate_3  (cytoplasm)

17070. PAS_chr4_0852 folding into c
   PAS_chr4_0852_peptide -> PAS_chr4_0852_folding  (cytoplasm)

17071. PAS_chr4_0852 Misfolding
   PAS_chr4_0852_folding -> PAS_chr4_0852_misfolding  (cytoplasm)

17072. PAS_chr4_0852 Misfolding
   PAS_chr4_0852_misfolding -> PAS_chr4_0852_subunit  (cytoplasm)

17073. r_PAS_chr4_0852_subunit_degradation
   590 H2O + 590 ATP + PAS_chr4_0852_subunit -> 590 H+ + 590 Phosphate + 17 L-Glutamine + 25 L-Glutamate + 590 ADP + 11 L-Methionine + 30 L-Serine + 14 L-Alanine + 28 L-Aspartate + 20 Glycine + 25 L-Asparagine + 22 L-Arginine + 3 L-Tryptophan + 20 L-Phenylalanine + 39 L-Lysine + 20 L-Tyrosine + 24 L-Threonine + 4 L-Cysteine + 54 L-Leucine + 5 L-Histidine + 30 L-Valine + 24 L-Proline + 40 L-Isoleucine  (cytoplasm)

17074. r_AT250_GQ_6800866_peptide_translation
   678 H2O + 339 ATP + 339 GTP + 11 L-Tyrosyl-tRNA(Tyr) + 7 L-Alanyl-tRNA(Ala) + 11 L-Arginyl-tRNA(Arg) + 11 L-Asparaginyl-tRNA(Asn) + 2 L-Cysteinyl-tRNA(Cys) + 10 L-Glutaminyl-tRNA(Gln) + 5 Glycyl-tRNA(Gly) + 2 L-Histidyl-tRNA(His) + 15 L-Isoleucyl-tRNA(Ile) + 16 L-Leucyl-tRNA(Leu) + 10 L-Lysine-tRNA (Lys) + 8 L-Methionyl-tRNA (Met) + 11 L-Phenylalanyl-tRNA(Phe) + 8 L-Prolyl-tRNA(Pro) + 9 L-Seryl-tRNA(Ser) + 8 L-Threonyl-tRNA(Thr) + 2 L-Tryptophanyl-tRNA(Trp) + 7 L-Valyl-tRNA(Val) + 10 L-Aspartyl-tRNA(Asp) + 6 L-Glutamyl-tRNA(Glu) -> 678 H+ + 678 Phosphate + 339 ADP + 339 GDP + 11 tRNA(Tyr) + 7 tRNA(Ala) + 11 tRNA(Arg) + 11 tRNA(Asn) + 2 tRNA(Cys) + 10 tRNA(Gln) + 5 tRNA(Gly) + 2 tRNA(His) + 15 tRNA(Ile) + 16 tRNA(Leu) + 10 tRNA(Lys) + 8 tRNA(Met) + 11 tRNA(Phe) + 8 tRNA(Pro) + 9 tRNA(Ser) + 8 tRNA(Thr) + 2 tRNA(Trp) + 7 tRNA(Val) + 10 tRNA(Asp) + 6 tRNA (Glu) + AT250_GQ_6800866_peptide  (cytoplasm)

17075. r_AT250_GQ_6801396_peptide_translation
   2286 H2O + 1143 ATP + 1143 GTP + 21 L-Tyrosyl-tRNA(Tyr) + 26 L-Alanyl-tRNA(Ala) + 18 L-Arginyl-tRNA(Arg) + 24 L-Asparaginyl-tRNA(Asn) + 13 L-Cysteinyl-tRNA(Cys) + 30 L-Glutaminyl-tRNA(Gln) + 34 Glycyl-tRNA(Gly) + 16 L-Histidyl-tRNA(His) + 32 L-Isoleucyl-tRNA(Ile) + 54 L-Leucyl-tRNA(Leu) + 38 L-Lysine-tRNA (Lys) + 7 L-Methionyl-tRNA (Met) + 26 L-Phenylalanyl-tRNA(Phe) + 26 L-Prolyl-tRNA(Pro) + 62 L-Seryl-tRNA(Ser) + 32 L-Threonyl-tRNA(Thr) + 6 L-Tryptophanyl-tRNA(Trp) + 36 L-Valyl-tRNA(Val) + 31 L-Aspartyl-tRNA(Asp) + 39 L-Glutamyl-tRNA(Glu) -> 2286 H+ + 2286 Phosphate + 1143 ADP + 1143 GDP + 21 tRNA(Tyr) + 26 tRNA(Ala) + 18 tRNA(Arg) + 24 tRNA(Asn) + 13 tRNA(Cys) + 30 tRNA(Gln) + 34 tRNA(Gly) + 16 tRNA(His) + 32 tRNA(Ile) + 54 tRNA(Leu) + 38 tRNA(Lys) + 7 tRNA(Met) + 26 tRNA(Phe) + 26 tRNA(Pro) + 62 tRNA(Ser) + 32 tRNA(Thr) + 6 tRNA(Trp) + 36 tRNA(Val) + 31 tRNA(Asp) + 39 tRNA (Glu) + AT250_GQ_6801396_peptide  (cytoplasm)